AGORA 1.03 Clostridium clostridioforme CM201: Reactions with no subsystem
Organism: Clostridium clostridioforme CM201
6 reactions and 30 genes.

- ADP [cytosol] + 4 H+ [extracellular space] + phosphate [cytosol] -> ATP [cytosol] + H2O [cytosol] + 3 H+ [cytosol]. ATP synthase (four protons for one ATP), encoded by (999410.3.peg.1240 and 999410.3.peg.1241 and 999410.3.peg.1242 and 999410.3.peg.1243 and 999410.3.peg.1244 and 999410.3.peg.1245 and 999410.3.peg.1246 and 999410.3.peg.1247) or (999410.3.peg.4504 and 999410.3.peg.4505 and 999410.3.peg.4506 and 999410.3.peg.4507 and 999410.3.peg.4508 and 999410.3.peg.4509 and 999410.3.peg.4510 and 999410.3.peg.4511 and 999410.3.peg.5008) or (999410.3.peg.963 and 999410.3.peg.964 and 999410.3.peg.965 and 999410.3.peg.966 and 999410.3.peg.967 and 999410.3.peg.968 and 999410.3.peg.969 and 999410.3.peg.970).
- Reduced ferredoxin -> Oxidized ferredoxin + Hydrogen in the cytosol. hydrogen:ferredoxin oxidoreductase, no gene assigned.
- 4.5 H+ [cytosol] + NADH [cytosol] + Ubiquinone-8 [cytosol] -> 3.5 H+ [extracellular space] + NAD+ [cytosol] + Ubiquinol-8 [cytosol]. NADH dehydrogenase (ubiquinone-8 & 3.5 protons) (EC 1.6.5.3), encoded by g.32465.CDS.5783 or unknown genes and g.32465.CDS.873 and unknown genes and (g.32465.CDS.757 or g.32465.CDS.653 or g.32465.CDS.532) and unknown genes.
- 3 H+ [cytosol] + Menaquinone 8 [cytosol] + NADH [cytosol] -> 2 H+ [extracellular space] + Menaquinol 8 [cytosol] + NAD+ [cytosol]. NADH dehydrogenase (menaquinone-8 & 2 protons) (EC 1.6.5.3), encoded by g.32465.CDS.5783.
- 2-Demethylmenaquinone 8 [cytosol] + 3.8 H+ [cytosol] + NADH [cytosol] -> 2-Demethylmenaquinol 8 [cytosol] + 2.8 H+ [extracellular space] + NAD+ [cytosol]. NADH dehydrogenase (demethylmenaquinone-8 & 2.8 protons) (EC 1.6.5.3), encoded by g.32465.CDS.5783.
- 0.0079397 10-Formyltetrahydrofolate + 0.0079397 2-Demethylmenaquinone 8 + 0.0079397 5-Methyltetrahydrofolate + 0.0079397 acyl carrier protein + 0.0018061 Peptidoglycan polymer (n subunits) + 0.0079397 Adenosylcobalamin + 0.0018061 Anteisoheptadecanoyllipoteichoic acid (n=24), linked, unsubstituted + 0.0018061 Anteisoheptadecanoyllipoteichoic acid (n=24), linked, N-acetyl-D-glucosamine + 0.0018061 Anteisoheptadecanoyllipoteichoic acid (n=24), linked, D-alanine substituted + 0.0018061 Anteisoheptadecanoyllipoteichoic acid (n=24), linked, glucose substituted + 0.26756 L-alanine + 0.0079397 S-Adenosyl-L-methionine + 0.1934 L-argininium(1+) + 0.14833 L-asparagine + 0.14833 L-aspartate(1-) + 41.2914 ATP + 0.0079397 calcium(2+) + 0.0079397 Chloride + 0.0085871 cardiolipin (tetraoctadecanoyl, n-C18:0) + 0.0085871 cardiolipin (14-methyl-hexadecanoyl, anteiso-C17) + 0.0085871 cardiolipin (15-methyl-hexadecanoyl, iso-C17) + 0.0079397 CoA + 0.0079397 Co2+ + 0.026124 CTP + 0.0079397 Cu2+ + 0.056954 L-cysteine + 0.013663 dATP + 0.013211 dCTP + 0.013211 dGTP + DNA replication + 0.013663 dTTP + 0.0079397 FAD + 0.0079397 Fe2+ + 0.0079397 Fe3+ + 0.26101 L-glutamine + 0.26101 L-glutamate(1-) + 0.40933 Glycine + 0.0018061 glycerol teichoic acid (n=45), linked, unsubstituted + 0.0018061 glycerol teichoic acid (n=45), linked, D-ala substituted + 0.0018061 glycerol teichoic acid (n=45), linked, glucose substituted + 0.0079397 Reduced glutathione + 0.042403 GTP + 41.257 H+ + 0.081948 L-histidine + 0.0018061 Isoheptadecanoyllipoteichoic acid (n=24), linked, unsubstituted + 0.0018061 Isoheptadecanoyllipoteichoic acid (n=24), linked, N-acetyl-D-glucosamine + 0.0018061 Isoheptadecanoyllipoteichoic acid (n=24), linked, D-alanine substituted + 0.0018061 Isoheptadecanoyllipoteichoic acid (n=24), linked, glucose substituted + 0.27043 L-isoleucine + 0.0079397 potassium + 0.34746 L-leucine + 0.3237 L-lysinium(1+) + 0.1135 L-methionine + 0.0079397 magnesium + 0.0079397 Mn2+ + 0.0079397 Menaquinone 8 + 0.0079397 NAD+ + 0.0079397 NADP+ + 0.0085871 phosphatidylethanolamine (dioctadecanoyl, n-C18:0) + 0.0085871 Phosphatidylethanolamine (14-methyl-hexadecanoyl, anteiso-C17) + 0.0085871 Phosphatidylethanolamine (15-methyl-hexadecanoyl, iso-C17) + 0.0085871 Phosphatidylglycerol (dioctadecanoyl, n-C18:0) + 0.0085871 Phosphatidylglycerol (14-methyl-hexadecanoyl, anteiso-C17) + 0.0085871 Phosphatidylglycerol (15-methyl-hexadecanoyl, iso-C17) + 0.17619 L-phenylalanine + 0.0079397 Protoheme + 0.16103 L-proline + Protein biosynthesis + 0.0079397 Putrescine + 0.0079397 Pyridoxal 5-phosphate + 0.0079397 Ubiquinone-8 + 0.0079397 Riboflavin + RNA transcription + 0.21675 L-serine + 0.0079397 Siroheme + 0.0079397 sulfate + 0.0079397 Spermidine + 0.0018061 Stearoyllipoteichoic acid (n=24), linked, unsubstituted + 0.0018061 Stearoyllipoteichoic acid (n=24), linked, N-acetyl-D-glucosamine + 0.0018061 Stearoyllipoteichoic acid (n=24), linked, D-alanine substituted + 0.0018061 Stearoyllipoteichoic acid (n=24), linked, glucose substituted + 0.0018061 minor teichoic acid (acetylgalactosamine glucose phosphate, n=30) + 0.0079397 5,6,7,8-Tetrahydrofolate + 0.0079397 Thiamine diphosphate + 0.18684 L-threonine + 0.054496 L-tryptophan + 0.11104 L-tyrosine + 0.0018061 Undecaprenyl diphosphate + 0.028225 UTP + 0.30772 L-valine + 0.0079397 Zinc -> 0.0072242 Peptidoglycan polymer (n-1 subunits) + 41.257 ADP + 0.0079397 apoprotein + Produced biomass + 0.0079397 Cobinamide + 0.0079397 5,6-Dimethylbenzimidazole + 45.354 H2O + 41.2491 phosphate + 0.18489 Diphosphate in the cytosol. biomass201, no gene assigned.